AGORA2 Salmonella enterica subsp enterica serovar Enteritidis str 2010K 2599: Starch and sucrose metabolism
Organism: Salmonella enterica subsp enterica serovar Enteritidis str 2010K 2599
20 reactions and 13 genes.

reaction | equation | compartment | EC | gene rule | PMID
AMALT1: Amylomaltase (maltotriose) | Maltose + maltotriose => D-glucose + Maltotetraose | cytosol | 2.4.1.25 | YS1_RS0114775 | -
MADGBG: beta-glucosidase (methyl-alpha-D-glucoside) | Water + alpha-Methyl-D-glucoside <=> D-glucose + methanol | cytosol | 3.2.1.21 | YS1_RS0120255 | -
MBDGBG: beta-glucosidase | Water + beta-Methylglucoside <=> D-glucose + methanol | cytosol | 3.2.1.21 | YS1_RS0120255 | -
AMALT2: Amylomaltase (maltotetraose) | Maltose + Maltotetraose => D-glucose + maltopentaose | cytosol | 2.4.1.25 | YS1_RS0114775 | -
AMALT3: Amylomaltase (maltopentaose) | Maltose + maltopentaose => D-glucose + Maltohexaose | cytosol | 2.4.1.25 | YS1_RS0114775 | -
AMALT4: Amylomaltase (maltohexaose) | Maltose + Maltohexaose => D-glucose + maltoheptaose | cytosol | 2.4.1.25 | YS1_RS0114775 | -
MLTP3: Maltodextrin phosphorylase (maltoheptaose) | maltoheptaose + hydrogenphosphate <=> D-Glucose 1-phosphate + Maltohexaose | cytosol | 2.4.1.1 | YS1_RS0114780 | -
G1PCT: Glucose-1-phosphate cytidylyltransferase (EC 2.7.7.33) | CTP + D-Glucose 1-phosphate + proton <=> CDPglucose + Diphosphate | cytosol | 2.7.7.33 | YS1_RS0113850 | -
MLTP1: Maltodextrin phosphorylase (maltopentaose) | maltopentaose + hydrogenphosphate <=> D-Glucose 1-phosphate + Maltotetraose | cytosol | 2.4.1.1 | YS1_RS0114780 | -
MLTP2: Maltodextrin phosphorylase (maltohexaose) | Maltohexaose + hydrogenphosphate <=> D-Glucose 1-phosphate + maltopentaose | cytosol | 2.4.1.1 | YS1_RS0114780 | -
BGLA: 1,4-beta-D-Glucan glucohydrolase | cellobiose + Water => 2 D-glucose | cytosol | 3.2.1.21 | YS1_RS0120255 | -
GLCS1: glycogen synthase (ADPGlc) | ADP alpha-D-glucoside(2-) => ADP + Glycogen + proton | cytosol | 2.4.1.21 | YS1_RS0114880 | -
GLCP: glycogen phosphorylase | Glycogen + hydrogenphosphate => D-Glucose 1-phosphate | cytosol | - | YS1_RS0114780 or YS1_RS0114875 | -
MALT: Alpha-Glucosidase | Water + Maltose => 2 D-glucose | cytosol | 3.2.1.20 | YS1_RS0107645 | -
MALT6PH: maltose-6-phosphate hydrolase | Water + Maltose 6-phosphate => D-Glucose 6-phosphate + D-glucose | cytosol | 3.2.1.122 | - | -
TRE6PS: alpha,alpha-trehalose-phosphate synthase (UDP-forming) | D-Glucose 6-phosphate + UDPglucose => proton + alpha,alpha-Trehalose 6-phosphate + UDP | cytosol | 2.4.1.15 | YS1_RS0101070 | -
TRE6PH: trehalose-6-phosphate hydrolase | Water + alpha,alpha-Trehalose 6-phosphate => D-Glucose 6-phosphate + D-glucose | cytosol | 3.2.1.93 | YS1_RS0110690 | -
TRE6PP: trehalose-phosphatase | Water + alpha,alpha-Trehalose 6-phosphate => hydrogenphosphate + Trehalose | cytosol | 3.1.3.12 | YS1_RS0101075 | -
TREH: Alpha, Alpha-Trehalase | Water + Trehalose => 2 D-glucose | cytosol | 3.2.1.28 | YS1_RS0100200 or YS1_RS0115220 | -
MALTATr: maltose O-acetyltransferase | Acetyl-CoA + Maltose <=> Acetyl-maltose + Coenzyme A | cytosol | 2.3.1.79 | YS1_RS0107290 | -